AGORA 1.03 Escherichia coli O157:H7 str. Sakai: genome-scale metabolic model of Escherichia coli O157:H7 str. Sakai
AGORA reconstructs the metabolism of human gut microbes semi-automatically (Magnusdottir et al. 2017, PMID 27893703).

The model has 1765 reactions, 1326 metabolites and 1173 genes. Metabolites by compartment: cytosol 1131, extracellular space 195.

Subsystems (reactions, genes):
- Transport, extracellular: 238, 232
- Glycerophospholipid metabolism: 231, 33
- Exchange/demand reaction: 212, 108
- Fatty acid synthesis: 140, 13
- Nucleotide interconversion: 79, 46
- Glycolysis/gluconeogenesis: 34, 39
- Cell wall biosynthesis: 34, 21
- Arginine and proline metabolism: 33, 37
- Reactions with no subsystem: 30, 72
- Folate metabolism: 27, 21
- Pentose phosphate pathway: 27, 25
- Lipopolysaccharide biosynthesis: 26, 27
- Valine, leucine, and isoleucine metabolism: 25, 21
- Citric acid cycle: 25, 28
- Phenylalanine metabolism: 25, 25
- Pyrimidine synthesis: 25, 17
- Pyruvate metabolism: 24, 37
- Glycine, serine, alanine, and threonine metabolism: 23, 26
- Starch and sucrose metabolism: 21, 16
- NAD metabolism: 21, 15
- Purine catabolism: 20, 19
- Biotin metabolism: 19, 11
- Methionine and cysteine metabolism: 19, 18
- Fructose and mannose metabolism: 19, 24
- Peptide metabolism: 18, 9
- Ubiquinone and other terpenoid-quinone biosynthesis: 15, 16
- Pentose and glucuronate interconversions: 15, 17
- Lysine metabolism: 15, 9
- Glutamate metabolism: 14, 13
- Vitamin B6 metabolism: 14, 11
- Vitamin B2 metabolism: 14, 13
- Terpenoid backbone biosynthesis: 14, 8
- Pyrimidine catabolism: 14, 10
- Glyoxylate and dicarboxylate metabolism: 14, 19
- Vitamin B12 metabolism: 13, 8
- Aminosugar metabolism: 13, 13
- Purine synthesis: 13, 12
- Fatty acid oxidation: 12, 10
- Tryptophan metabolism: 11, 10
- CoA synthesis: 11, 11
- Histidine metabolism: 11, 7
- Nitrogen metabolism: 11, 26
- Alanine and aspartate metabolism: 10, 18
- Sulfur metabolism: 10, 19
- Butanoate metabolism: 9, 7
- Propanoate metabolism: 9, 15
- Thiamine metabolism: 9, 10
- Heme synthesis: 9, 8
- Glutathione metabolism: 8, 14
- Galactose metabolism: 8, 10
- Ascorbate and aldarate metabolism: 7, 6
- Urea cycle: 7, 7
- Others: 5, 4
- Plant polysaccharide degradation: 5, 2
- Unassigned: 5, 3
- Nucleotide salvage pathway: 4, 4
- Tyrosine metabolism: 4, 2
- Bile acid metabolism: 3, 1
- Oxidative phosphorylation: 3, 5
- Tetrahydrobiopterin metabolism: 3, 2
- Cholesterol metabolism: 3, 1
- Inositol phosphate metabolism: 3, 1
- ROS detoxification: 3, 9
- beta-Alanine metabolism: 2, 2
- Miscellaneous: 2, 2
- Biosynthesis of siderophore group nonribosomal peptides: 2, 2
- Nucleotide sugar metabolism: 2, 2
- tRNA Charging: 2, 2
- Benzoate degradation: 1, 0
- Aminobenzoate degradation: 1, 1
- Tropane, piperidine and pyridine alkaloid biosynthesis: 1, 0
- Methane metabolism: 1, 0
- C5-Branched dibasic acid metabolism: 1, 0
- Squalene and cholesterol synthesis: 1, 1
- Lipoate metabolism: 1, 1
- Selenoamino acid metabolism: 1, 1
- Naphthalene degradation: 1, 1

Biomass reaction biomass525: 0.0078094 acyl carrier protein + 0.092476 Peptidoglycan polymer (n subunits) + 0.50006 L-alanine + 0.0078094 S-Adenosyl-L-methionine + 0.28827 L-argininium(1+) + 0.23468 L-asparagine + 0.23468 L-aspartate(1-) + 40.1701 ATP + 0.0078094 calcium(2+) + 0.0078094 Chloride + 0.0078094 Coenzyme A + 0.0078094 Co2+ + 0.12988 CTP + 0.0078094 Cu2+ + 0.08898 L-cysteine + 0.011747 dATP + 0.011747 dCTP + 0.011747 dGTP + DNA replication + 0.011747 dTTP + 0.0078094 Flavin adenine dinucleotide oxidized + 0.0078094 Fe2+ + 0.0078094 Fe3+ + 0.25601 L-glutamine + 0.25601 L-glutamate(1-) + 0.5958 Glycine + 0.2091 GTP + 34.7965 Water + 0.092623 L-histidine + 0.28255 L-isoleucine + 0.0078094 potassium + 0.43866 L-leucine + 0.33355 L-lysinium(1+) + 0.14934 L-methionine + 0.0078094 magnesium + 0.0078094 Mn2+ + 0.0078094 Nicotinamide adenine dinucleotide + 0.0078094 Nicotinamide adenine dinucleotide phosphate + 0.18056 L-phenylalanine + 0.21543 L-proline + Protein biosynthesis + 0.0078094 Pyridoxal 5-phosphate + 0.0078094 Riboflavin + RNA transcription + 0.2097 L-serine + 0.0078094 sulfate + 0.24665 L-threonine + 0.055157 L-tryptophan + 0.13425 L-tyrosine + 0.092476 Undecaprenyl diphosphate + 0.14027 UTP + 0.4116 L-valine + 0.0078094 Zinc => 0.092476 Peptidoglycan polymer (n-1 subunits) + 40 ADP + 0.0078094 apoprotein + Produced biomass + 40 proton + 39.9922 hydrogenphosphate + 0.6024 Diphosphate